Shewanella_sp_S8_bc8_testmultiplegenomes (TheMEMOLab/SalmonMicrobialGenomeAtlas_SMGA), a genome-scale metabolic model of Shewanella sp. S8: subsystems with one or two reactions
The model file names no subsystems; reactions are grouped by the subsystem or pathway that their identifiers have in BiGG, VMH, KEGG or MetaCyc, so a group may be only a fragment of its pathway.

(aminomethyl)phosphonate degradation
1. diphosphate phosphohydrolase (R_rxn00001), EC 3.6.1.1
   H2O + Diphosphate -> H+ + 2 Phosphate  (cytosol)
   Genes: Shewanella_sp._S8_bc8__testmultiplegenomes.RAST.CDS.374

iron reduction and absorption
1. Fe2 plus NAD plus oxidoreductase (R_rxn00068), EC 1.16.1.7
   H+ + 2 Fe2+ + NAD+ -> 2 Iron (Fe3+) + NADH  (cytosol)
   Genes: unknown gene

pyruvate fermentation to acetate and lactate I
1. pyruvate NAD plus 2 oxidoreductase CoA acetylating (R_rxn00154), EC 1.2.1.-, 1.2.1.M10, 1.2.4.1
   Pyruvate + NAD+ + CoA -> CO2 + NADH + Acetyl-CoA  (cytosol)
   Genes: Shewanella_sp._S8_bc8__testmultiplegenomes.RAST.CDS.1379 or Shewanella_sp._S8_bc8__testmultiplegenomes.RAST.CDS.1377 or Shewanella_sp._S8_bc8__testmultiplegenomes.RAST.CDS.1379 or Shewanella_sp._S8_bc8__testmultiplegenomes.RAST.CDS.1378

Taurine and hypotaurine metabolism
1. acetyl CoA phosphate acetyltransferase (R_rxn00173), EC 2.3.1.8
   Phosphate + Acetyl-CoA <-> CoA + Acetyl phosphate  (cytosol)
   Genes: Shewanella_sp._S8_bc8__testmultiplegenomes.RAST.CDS.2604
2. ATP acetate phosphotransferase (R_rxn00225), EC 2.7.2.1, 2.7.2.15
   ATP + Acetate <-> ADP + Acetyl phosphate  (cytosol)
   Genes: Shewanella_sp._S8_bc8__testmultiplegenomes.RAST.CDS.2605

superoxide radicals degradation
1. superoxide superoxide oxidoreductase (R_rxn00206), EC 1.15.1.1
   O2 + Hydrogen peroxide -> 2 H+ + 2 Superoxide anion  (cytosol)
   Genes: Shewanella_sp._S8_bc8__testmultiplegenomes.RAST.CDS.3551

Pentose and glucuronate interconversions
1. UTP alpha D glucose 1 phosphate uridylyltransferase (R_rxn00213), EC 2.7.7.9
   UTP + D-Glucose 1-phosphate -> Diphosphate + UDPglucose  (cytosol)
   Genes: Shewanella_sp._S8_bc8__testmultiplegenomes.RAST.CDS.3843
2. UDP glucose NAD plus 6 oxidoreductase (R_rxn00211), EC 1.1.1.22
   H2O + 2 NAD+ + UDPglucose <-> 3 H+ + 2 NADH + UDP-D-glucuronate  (cytosol)
   Genes: Shewanella_sp._S8_bc8__testmultiplegenomes.RAST.CDS.2406

D-Alanine metabolism
1. alanine racemase (R_rxn00283), EC 5.1.1.1
   D-Alanine -> L-Alanine  (cytosol)
   Genes: Shewanella_sp._S8_bc8__testmultiplegenomes.RAST.CDS.129
2. D alanine D alanine ligase ADP forming (R_rxn00851), EC 6.3.2.4
   ATP + 2 D-Alanine -> H+ + ADP + Phosphate + D-Alanyl-D-alanine  (cytosol)
   Genes: Shewanella_sp._S8_bc8__testmultiplegenomes.RAST.CDS.3286

Carbon fixation pathways in prokaryotes
1. Succinate acceptor oxidoreductase (R_rxn00288), EC 1.3.99.1
   H+ + FAD + Succinate -> Fumarate + FADH2  (cytosol)
   Genes: Shewanella_sp._S8_bc8__testmultiplegenomes.RAST.CDS.2820 or Shewanella_sp._S8_bc8__testmultiplegenomes.RAST.CDS.2819
2. propanoyl CoA NADP plus 2 oxidoreductase (R_rxn00668), EC 1.3.1.-, 1.3.1.84
   NADPH + Propenoyl-CoA <-> NADP+ + Propanoyl-CoA  (cytosol)
   Genes: Shewanella_sp._S8_bc8__testmultiplegenomes.RAST.CDS.563

Synthesis and degradation of ketone bodies
1. S 3 hydroxy 3 methylglutaryl CoA acetoacetate lyase acetyl CoA forming (R_rxn00991), EC 4.1.3.4
   Hydroxymethylglutaryl CoA <-> Acetyl-CoA + Acetoacetate  (cytosol)
   Genes: Shewanella_sp._S8_bc8__testmultiplegenomes.RAST.CDS.2446
2. succinyl CoA acetoacetate CoA transferase (R_rxn00290), EC 2.8.3.5
   Succinyl-CoA + Acetoacetate <-> Acetoacetyl-CoA + Succinate  (cytosol)
   Genes: Shewanella_sp._S8_bc8__testmultiplegenomes.RAST.CDS.2444 or Shewanella_sp._S8_bc8__testmultiplegenomes.RAST.CDS.2445

pentose phosphate pathway (oxidative branch) I
1. D glucose 6 phosphate NADP plus 1 oxidoreductase (R_rxn00604), EC 1.1.1.363, 1.1.1.49
   NADP+ + D-Glucose 6-phosphate -> H+ + NADPH + 6-phospho-D-glucono-1,5-lactone  (cytosol)
   Genes: Shewanella_sp._S8_bc8__testmultiplegenomes.RAST.CDS.3243

glycerol degradation V
1. Phosphoenolpyruvate glycerone phosphotransferase (R_rxn00745), EC 2.7.1.121
   Phosphoenolpyruvate + Dihydroxyacetone -> Pyruvate + Dihydroxyacetone phosphate  (cytosol)
   Genes: Shewanella_sp._S8_bc8__testmultiplegenomes.RAST.CDS.3310

Inositol phosphate metabolism
1. 1D myo Inositol 1 phosphate phosphohydrolase (R_rxn00881), EC 3.1.3.25
   H2O + 1D-myo-Inositol 1-phosphate -> Phosphate + Myo-Inositol  (cytosol)
   Genes: Shewanella_sp._S8_bc8__testmultiplegenomes.RAST.CDS.2961
2. 1D myo Inositol 4 phosphate phosphohydrolase (R_rxn00882), EC 3.1.3.25
   H2O + 1D-myo-Inositol 4-phosphate -> Phosphate + Myo-Inositol  (cytosol)
   Genes: Shewanella_sp._S8_bc8__testmultiplegenomes.RAST.CDS.2961

Tyrosine metabolism
1. 4 fumarylacetoacetate fumarylhydrolase (R_rxn00993), EC 3.7.1.2
   H+ + Fumarate + Acetoacetate <-> H2O + 4 Fumarylacetoacetate  (cytosol)
   Genes: Shewanella_sp._S8_bc8__testmultiplegenomes.RAST.CDS.3838
2. Homogentisate oxygen 1 2 oxidoreductase decyclizing (R_rxn01825), EC 1.13.11.5
   O2 + Homogentisate -> H+ + 4 Maleylacetoacetate  (cytosol)
   Genes: Shewanella_sp._S8_bc8__testmultiplegenomes.RAST.CDS.2653

superpathway of (Kdo)2-lipid A biosynthesis
1. D arabinose 5 phosphate aldose ketose isomerase (R_rxn01117), EC 5.3.1.13
   D-Arabinose 5-phosphate <-> D-Ribulose 5-phosphate  (cytosol)
   Genes: Shewanella_sp._S8_bc8__testmultiplegenomes.RAST.CDS.157

L-lysine biosynthesis I
1. L Aspartate 4 semialdehyde hydro lyase adding pyruvate and cyclizing (R_rxn01644), EC 4.2.1.52
   Pyruvate + L-Aspartate 4-semialdehyde -> 2 H2O + H+ + 2,3-Dihydrodipicolinate  (cytosol)
   Genes: Shewanella_sp._S8_bc8__testmultiplegenomes.RAST.CDS.2722

Fructose and mannose metabolism
1. D Fructose 1 phosphate D glyceraldehyde 3 phosphate lyase (R_rxn01870), EC 4.1.2.13
   D-Fructose 1-phosphate <-> Dihydroxyacetone phosphate + D-Glyceraldehyde  (cytosol)
   Genes: Shewanella_sp._S8_bc8__testmultiplegenomes.RAST.CDS.4449

2-deoxy-D-glucose 6-phosphate degradation
1. 2 Deoxy D glucose 6 phosphate phosphohydrolase (R_rxn01883), EC 3.1.3.68
   H2O + 2 Deoxy D glucose 6 phosphate C6H11O8P -> H+ + Phosphate + 2 Deoxy D glucose C6H12O5  (cytosol)
   Genes: Shewanella_sp._S8_bc8__testmultiplegenomes.RAST.CDS.1384

L-valine degradation I
1. isobutyryl CoA dehydrogenase (R_rxn01924), EC 1.3.8.-
   FADH2 + 2-Methylprop-2-enoyl-CoA -> H+ + FAD + Isobutyryl-CoA  (cytosol)
   Genes: Shewanella_sp._S8_bc8__testmultiplegenomes.RAST.CDS.3828

Aminobenzoate degradation
1. 4 Nitrophenyl phosphate phosphohydrolase (R_rxn02166), EC 3.1.3.1, 3.1.3.2, 3.1.3.41
   H2O + 4-nitrophenyl phosphate(2-) -> Phosphate + 4-Nitrophenol  (cytosol)
   Genes: Shewanella_sp._S8_bc8__testmultiplegenomes.RAST.CDS.24 or Shewanella_sp._S8_bc8__testmultiplegenomes.RAST.CDS.2980

Biosynthesis of siderophore group nonribosomal peptides
1. Isochorismate pyruvate hydrolase (R_rxn02177), EC 3.3.2.1
   H2O + Isochorismate -> Pyruvate + 2,3-Dihydro-2,3-dihydroxybenzoate  (cytosol)
   Genes: Shewanella_sp._S8_bc8__testmultiplegenomes.RAST.CDS.1605

Selenocompound metabolism
1. ATP selenide water phosphotransferase (R_rxn02569), EC 2.7.9.3
   ATP + H2O + Selenide -> 2 H+ + Phosphate + AMP + Selenophosphate  (cytosol)
   Genes: Shewanella_sp._S8_bc8__testmultiplegenomes.RAST.CDS.640

Caprolactam degradation
1. epsilon Caprolactone lactonohydrolase (R_rxn02663), EC 3.1.1.-, 3.1.1.17
   H2O + h6lactn <-> H+ + 6hdxyhxnt  (cytosol)
   Genes: Shewanella_sp._S8_bc8__testmultiplegenomes.RAST.CDS.3912

Cyanoamino acid metabolism
1. 5 Glutamyl peptide amino acid 5 glutamyltransferase (R_rxn02791), EC 2.3.2.2
   L-Glutamate + L-3-Cyanoalanine <-> H2O + Gamma-Glutamyl-beta-cyanoalanine  (cytosol)
   Genes: Shewanella_sp._S8_bc8__testmultiplegenomes.RAST.CDS.1624 or Shewanella_sp._S8_bc8__testmultiplegenomes.RAST.CDS.2641

Tryptophan metabolism
1. R04293 (R_rxn02989)
   2 Amino 3 carboxymuconate semialdehyde -> H2O + Quinolinate  (cytosol)
   Genes: unknown gene

rubber biosynthesis
1. Farnesyl diphosphate Isopentenyl diphosphate farnesyl cistransferase (R_rxn03843), EC 2.5.1.-
   Isopentenyl diphosphate + Farnesyl diphosphate -> H+ + Diphosphate + Trans,trans,cis-Geranylgeranyl diphosphate  (cytosol)
   Genes: Shewanella_sp._S8_bc8__testmultiplegenomes.RAST.CDS.3872

superpathway of purine nucleotides de novo biosynthesis II
1. glycinamide ribonucleotide transformylase (R_rxn04783), EC 2.1.2.-
   ATP + Formate + N1-(5-Phospho-D-ribosyl)glycinamide -> H+ + ADP + Phosphate + N2-Formyl-N1-(5-phospho-D-ribosyl)glycinamide  (cytosol)
   Genes: Shewanella_sp._S8_bc8__testmultiplegenomes.RAST.CDS.4274

formaldehyde oxidation II (glutathione-dependent)
1. S hydroxymethylglutathione NADP plus oxidoreductase (R_rxn04938), EC 1.1.1.284
   NADP+ + Hydroxymethylglutathione <-> H+ + NADPH + S-Formylglutathione  (cytosol)
   Genes: Shewanella_sp._S8_bc8__testmultiplegenomes.RAST.CDS.2932

adenosylcobalamin biosynthesis II (aerobic)
1. S adenosyl L methionine uroporphyrinogen III C methyltransferase (R_rxn05005), EC 2.1.1.107
   S-Adenosyl-L-methionine + Uroporphyrinogen III <-> H+ + S-Adenosyl-L-homocysteine + pre1  (cytosol)
   Genes: Shewanella_sp._S8_bc8__testmultiplegenomes.RAST.CDS.1767
2. S adenosyl L methionine precorrin 1 C methyltransferase (R_rxn05006), EC 2.1.1.107
   S-Adenosyl-L-methionine + pre1 <-> S-Adenosyl-L-homocysteine + Dihydrosirohydrochlorin  (cytosol)
   Genes: Shewanella_sp._S8_bc8__testmultiplegenomes.RAST.CDS.1767

ophiobolin F biosynthesis
1. geranylgeranyl diphosphate isopentenyl diphosphate transtransferase (R_rxn05287), EC 2.5.1.81
   Isopentenyl diphosphate + Geranylgeranyl diphosphate -> H+ + Diphosphate + All trans Pentaprenyl diphosphate  (cytosol)
   Genes: Shewanella_sp._S8_bc8__testmultiplegenomes.RAST.CDS.4297

1,3-propanediol biosynthesis (engineered)
1. D glucose transport in via proton symport (R_rxn05573)
   D-Glucose [extracellular space] + H+ [extracellular space] -> H+ [cytosol] + D-Glucose [cytosol]
   Genes: Shewanella_sp._S8_bc8__testmultiplegenomes.RAST.CDS.3127

long-chain fatty acid activation
1. acyl coenzyme A ligase (R_rxn05736), EC 6.2.1.3
   ATP + CoA + Tetradecanoate (n-C14:0) -> H+ + Diphosphate + AMP + Tetradecanoyl-CoA (n-C14:0CoA)  (cytosol)
   Genes: Shewanella_sp._S8_bc8__testmultiplegenomes.RAST.CDS.3465 or Shewanella_sp._S8_bc8__testmultiplegenomes.RAST.CDS.451 or Shewanella_sp._S8_bc8__testmultiplegenomes.RAST.CDS.759 or Shewanella_sp._S8_bc8__testmultiplegenomes.RAST.CDS.2660 or Shewanella_sp._S8_bc8__testmultiplegenomes.RAST.CDS.4306
2. acyl coenzyme A ligase (R_rxn09449), EC 6.2.1.3
   ATP + CoA + Octadecanoate (n-C18:0) -> H+ + Diphosphate + AMP + Stearoyl-CoA (n-C18:0CoA)  (cytosol)
   Genes: Shewanella_sp._S8_bc8__testmultiplegenomes.RAST.CDS.4306 or Shewanella_sp._S8_bc8__testmultiplegenomes.RAST.CDS.2660 or Shewanella_sp._S8_bc8__testmultiplegenomes.RAST.CDS.451 or Shewanella_sp._S8_bc8__testmultiplegenomes.RAST.CDS.759 or Shewanella_sp._S8_bc8__testmultiplegenomes.RAST.CDS.3465

S-adenosyl-L-methionine cycle I
1. S ribosylhomocysteine lyase (R_rxn05958), EC 4.4.1.21
   S-Ribosyl-L-homocysteine -> 4,5-dihydroxy-2,3-pentanedione + L-Homocysteine  (cytosol)
   Genes: Shewanella_sp._S8_bc8__testmultiplegenomes.RAST.CDS.4339

Geraniol degradation
1. 3 hydroxy 3 4 methylpent 3 en 1 ylglutaryl CoA acetate lyase 7 methyl 3 oxooct 6 enoyl CoA forming (R_rxn07879), EC 4.1.3.26, 4.1.3.4
   3hgcoa <-> Acetate + 7moonlcoa  (cytosol)
   Genes: Shewanella_sp._S8_bc8__testmultiplegenomes.RAST.CDS.2446

9-decynoate biosynthesis
1. acyl acyl carrier protein synthetase n C10 0 (R_rxn08021), EC 6.2.1.20
   ATP + ACP + Decanoate (n-C10:0) -> H+ + Diphosphate + AMP + Decanoyl-ACP (n-C10:0ACP)  (cytosol)
   Genes: Shewanella_sp._S8_bc8__testmultiplegenomes.RAST.CDS.642 or (Shewanella_sp._S8_bc8__testmultiplegenomes.RAST.CDS.461 or Shewanella_sp._S8_bc8__testmultiplegenomes.RAST.CDS.462 or Shewanella_sp._S8_bc8__testmultiplegenomes.RAST.CDS.3617)

ATP biosynthesis
1. F1 ATPase (R_rxn08173), EC 3.6.3.14, 7.1.2.2
   ADP [cytosol] + Phosphate [cytosol] + 4 H+ [extracellular space] <-> ATP [cytosol] + H2O [cytosol] + 3 H+ [cytosol]
   Genes: Shewanella_sp._S8_bc8__testmultiplegenomes.RAST.CDS.846 or Shewanella_sp._S8_bc8__testmultiplegenomes.RAST.CDS.845 or (Shewanella_sp._S8_bc8__testmultiplegenomes.RAST.CDS.849 and Shewanella_sp._S8_bc8__testmultiplegenomes.RAST.CDS.843 and Shewanella_sp._S8_bc8__testmultiplegenomes.RAST.CDS.851 and Shewanella_sp._S8_bc8__testmultiplegenomes.RAST.CDS.848 and Shewanella_sp._S8_bc8__testmultiplegenomes.RAST.CDS.850 and Shewanella_sp._S8_bc8__testmultiplegenomes.RAST.CDS.847) or Shewanella_sp._S8_bc8__testmultiplegenomes.RAST.CDS.844

superpathway of histidine, purine, and pyrimidine biosynthesis
1. S dihydroorotate quinone oxidoreductase (R_rxn08335), EC 1.3.3.1, 1.3.5.2
   dhor_S + Ubiquinone-8 -> Orotate + Ubiquinol-8  (cytosol)
   Genes: Shewanella_sp._S8_bc8__testmultiplegenomes.RAST.CDS.2900

sporopollenin precursors biosynthesis
1. lauroyl CoA hydrolase (R_rxn08440), EC 3.1.2.2
   H2O + Dodecanoyl-CoA (n-C12:0CoA) -> H+ + CoA + Dodecanoate (n-C12:0)  (cytosol)
   Genes: Shewanella_sp._S8_bc8__testmultiplegenomes.RAST.CDS.2460

Biosynthesis of unsaturated fatty acids
1. Stearoyl CoA hydrolase (R_rxn08444), EC 3.1.2.2
   H2O + Stearoyl-CoA (n-C18:0CoA) -> H+ + CoA + Octadecanoate (n-C18:0)  (cytosol)
   Genes: Shewanella_sp._S8_bc8__testmultiplegenomes.RAST.CDS.2460

glycerol-3-phosphate to cytochrome bo oxidase electron transfer
1. sn glycerol 3 phosphate ubiquinone 8 oxidoreductase (R_rxn08556), EC 1.1.5.3, 1.1.99.5
   Glycerol 3-phosphate + Ubiquinone-8 -> Dihydroxyacetone phosphate + Ubiquinol-8  (cytosol)
   Genes: Shewanella_sp._S8_bc8__testmultiplegenomes.RAST.CDS.4407
2. anaerobic glycerol 3 phosphate dehydrogenase (R_rxn08558), EC 1.1.5.3, 1.1.99.5
   Glycerol 3-phosphate + 2-Demethylmenaquinone 8 -> Dihydroxyacetone phosphate + 2-Demethylmenaquinol 8  (cytosol)
   Genes: Shewanella_sp._S8_bc8__testmultiplegenomes.RAST.CDS.4407

Lipid A-core biosynthesis (E. coli K-12)
1. RXN0 5061c (R_rxn08711), EC 2.-.-.-
   ADP-L-glycero-D-manno-heptose + Heptosyl-kdo2-lipidA <-> ADP + Heptosyl-heptosyl-kdo2-lipidA  (cytosol)
   Genes: Shewanella_sp._S8_bc8__testmultiplegenomes.RAST.CDS.881

superpathway of methylglyoxal degradation
1. DLACTDEHYDROGFAD RXNcmetaexpCPD 9956 (R_rxn08783), EC 1.1.-.-, 1.1.2.4, 1.1.5.-
   D-Lactate + Ubiquinone-8 -> Pyruvate + Ubiquinol-8  (cytosol)
   Genes: Shewanella_sp._S8_bc8__testmultiplegenomes.RAST.CDS.4416

aerobic respiration I (cytochrome c)
1. dihydronicotinamide adenine dinucleotide coenzyme Q reductase (R_rxn08975), EC 1.6.5.2, 1.6.5.3, 1.6.5.9
   H+ + NADH + Ubiquinone-8 -> NAD+ + Ubiquinol-8  (cytosol)
   Genes: Shewanella_sp._S8_bc8__testmultiplegenomes.RAST.CDS.4193 or Shewanella_sp._S8_bc8__testmultiplegenomes.RAST.CDS.3672
2. fumarate reductase complex ie FRD involved in anaerobic respiration repressed in aerobic respiration (R_rxn09272), EC 1.3.5.1, 1.3.99.1
   Succinate + Ubiquinone-8 -> Fumarate + Ubiquinol-8  (cytosol)
   Genes: (Shewanella_sp._S8_bc8__testmultiplegenomes.RAST.CDS.227 or Shewanella_sp._S8_bc8__testmultiplegenomes.RAST.CDS.1355) or (Shewanella_sp._S8_bc8__testmultiplegenomes.RAST.CDS.2819 and Shewanella_sp._S8_bc8__testmultiplegenomes.RAST.CDS.2820) or Shewanella_sp._S8_bc8__testmultiplegenomes.RAST.CDS.2822 or Shewanella_sp._S8_bc8__testmultiplegenomes.RAST.CDS.2821 or (Shewanella_sp._S8_bc8__testmultiplegenomes.RAST.CDS.1356 or Shewanella_sp._S8_bc8__testmultiplegenomes.RAST.CDS.228)

bis(tungstenpterin) cofactor biosynthesis
1. tungstate transport via ABC system periplasm (R_rxn09333), EC 7.3.2.g
   ATP [cytosol] + H2O [cytosol] + Tungstate [extracellular space] -> H+ [cytosol] + ADP [cytosol] + Phosphate [cytosol] + Tungstate [cytosol]
   Genes: Shewanella_sp._S8_bc8__testmultiplegenomes.RAST.CDS.893 or Shewanella_sp._S8_bc8__testmultiplegenomes.RAST.CDS.894 or Shewanella_sp._S8_bc8__testmultiplegenomes.RAST.CDS.895

superpathway of phospholipid biosynthesis I (bacteria)
1. acyl CoA sn glycerol 3 phosphate 1 O acyltransferase (R_rxn10204), EC 2.3.1.15
   Glycerol 3-phosphate + Stearoyl-CoA (n-C18:0CoA) -> CoA + 1-octadecanoyl-sn-glycerol 3-phosphate  (cytosol)
   Genes: Shewanella_sp._S8_bc8__testmultiplegenomes.RAST.CDS.1059

heterolactic fermentation
1. RXN 3341c (R_rxn11040), EC 1.1.1.343, 1.1.1.44
   NAD+ + 6-Phospho-D-gluconate -> CO2 + NADH + D-Ribulose 5-phosphate  (cytosol)
   Genes: Shewanella_sp._S8_bc8__testmultiplegenomes.RAST.CDS.2454

thiamine diphosphate biosynthesis I (E. coli)
1. thiamin phosphate synthase (R_rxn23043), EC 2.5.1.3
   2 H+ + 2-Methyl-4-amino-5-hydroxymethylpyrimidine diphosphate + 2-[(2R,5Z)-2-Carboxy-4-methylthiazol-5(2H)-ylidene]ethyl phosphate -> Diphosphate + CO2 + Thiamin monophosphate  (cytosol)
   Genes: Shewanella_sp._S8_bc8__testmultiplegenomes.RAST.CDS.2994

lipoate biosynthesis and incorporation III (Bacillus)
1. octanoyl GcvH transferase (R_rxn23336), EC 2.3.1.181
   Octanoyl-ACP (n-C8:0ACP) + Gcv-H <-> H+ + ACP + N(6)-octanoyl-L-lysine residue  (cytosol)
   Genes: Shewanella_sp._S8_bc8__testmultiplegenomes.RAST.CDS.1971

L-lysine degradation VII
1. RXN 8243c (R_rxn24718)
   Hydrogen peroxide + 6-Amino-2-oxohexanoate -> H2O + CO2 + 5-Aminopentanoate  (cytosol)
   Genes: unknown gene

thiazole biosynthesis II (aerobic bacteria)
1. ATP ThiS adenylyltransferase (R_rxn25839), EC 2.7.7.73, 2.7.7.M15
   Diphosphate + Adenylated-ThiS-Proteins -> ATP + C-terminal Gly-Gly residue  (cytosol)
   Genes: Shewanella_sp._S8_bc8__testmultiplegenomes.RAST.CDS.2995
2. thiazole synthase (R_rxn27289), EC 2.8.1.10
   2 H2O + H+ + 2-[(2R,5Z)-2-Carboxy-4-methylthiazol-5(2H)-ylidene]ethyl phosphate + C-terminal Gly-Gly residue -> 1-deoxy-D-xylulose 5-phosphate + imogly + C-terminal Gly-NH-CH(2)-C(O)SH residue  (cytosol)
   Genes: Shewanella_sp._S8_bc8__testmultiplegenomes.RAST.CDS.2997

guanylyl molybdenum cofactor biosynthesis
1. MobA (R_rxn26021), EC 2.7.7.77
   GTP + Mo-molybdopterin <-> Diphosphate + MGD  (cytosol)
   Genes: Shewanella_sp._S8_bc8__testmultiplegenomes.RAST.CDS.892

glycogen degradation I
1. maltodextrin phosphorylase (R_rxn26127), EC 2.4.1.1
   Phosphate + Maltotetraose -> D-Glucose 1-phosphate + Maltotriose  (cytosol)
   Genes: Shewanella_sp._S8_bc8__testmultiplegenomes.RAST.CDS.4008

cytidylyl molybdenum cofactor biosynthesis
1. molybdenum cofactor cytidylyltransferase (R_rxn26361), EC 2.7.7.76
   CTP + Mo-molybdopterin <-> Diphosphate + MCD  (cytosol)
   Genes: Shewanella_sp._S8_bc8__testmultiplegenomes.RAST.CDS.2551

biotin biosynthesis II
1. L lysine 8 amino 7 oxononanoate aminotransferase (R_rxn40439), EC 2.6.1.105
   L-Lysine + 8-Amino-7-oxononanoate <-> 7,8-Diaminononanoate + L 2 Aminoadipate 6 semialdehyde  (cytosol)
   Genes: Shewanella_sp._S8_bc8__testmultiplegenomes.RAST.CDS.3577

bis(guanylyl molybdenum cofactor) biosynthesis
1. R_rxn41683
   H+ + M02488 + Mo-molybdopterin <-> H2O + bis(molybdenum cofactor)  (cytosol)
   Genes: Shewanella_sp._S8_bc8__testmultiplegenomes.RAST.CDS.892
2. R_rxn44539, EC 2.7.7.77
   2 GTP + bis(molybdenum cofactor) <-> 2 Diphosphate + bis(guanylyl molybdopterin) cofactor  (cytosol)
   Genes: Shewanella_sp._S8_bc8__testmultiplegenomes.RAST.CDS.892

pyoverdine I biosynthesis
1. R_rxn42682, EC 1.14.13.195
   O2 + NADPH + Ornithine <-> H2O + NADP+ + (2S)-2-azaniumyl-5-(hydroxyamino)pentanoate  (cytosol)
   Genes: Shewanella_sp._S8_bc8__testmultiplegenomes.RAST.CDS.2570

thiazole biosynthesis I (facultative anaerobic bacteria)
1. R_rxn42709, EC 4.1.99.19
   NADPH + S-Adenosyl-L-methionine + L-Tyrosine <-> NADP+ + L-Methionine + 5'-Deoxyadenosine + imogly + P-Cresol  (cytosol)
   Genes: Shewanella_sp._S8_bc8__testmultiplegenomes.RAST.CDS.2998

arsenic detoxification (yeast)
1. arsenite proton antiport (R_rxn42976)
   H+ [extracellular space] + Arsenite [cytosol] <-> H+ [cytosol] + Arsenite [extracellular space]
   Genes: Shewanella_sp._S8_bc8__testmultiplegenomes.RAST.CDS.1212

methylerythritol phosphate pathway I
1. R_rxn43581, EC 1.17.7.3
   H2O + 1-hydroxy-2-methyl-2-(E)-butenyl 4-diphosphate + Oxidized-flavodoxins <-> 2 H+ + 2-C-methyl-D-erythritol 2,4-cyclodiphosphate + Reduced-flavodoxins  (cytosol)
   Genes: Shewanella_sp._S8_bc8__testmultiplegenomes.RAST.CDS.2298

methanogenesis from H2 and CO2
1. R_rxn46184, EC 1.2.7.12
   H2O + 2 Oxidized ferredoxin + Formyl-methanofurans <-> H+ + CO2 + 2 Reduced ferredoxin + Methanofurans  (cytosol)
   Genes: Shewanella_sp._S8_bc8__testmultiplegenomes.RAST.CDS.3789

prenylated FMNH2 biosynthesis
1. R_rxn46694, EC 2.5.1.129
   Reduced FMN + DMAP <-> Phosphate + 3,3,4,5-tetramethyl-7-[(2S,3S,4R)-2,3,4-trihydroxy-5-(phosphonatooxy)pentyl]-2,3-dihydro-1H,7H-naphtho[1,8-fg]pteridine-9,11(8H,10H)-dione  (cytosol)
   Genes: Shewanella_sp._S8_bc8__testmultiplegenomes.RAST.CDS.4502